Reactions with no subsystem in Lactococcus lactis
Subsystem of lactis_quercetin (AndrasHartmann/OptPipe), a genome-scale metabolic model of Lactococcus lactis. It holds 1 reaction.

reaction | equation | compartment | EC | gene rule | PMID
TAL: tyrosine ammonium lyase | L_Tyrosine <=> Ammonia + 4_coumarate | cytoplasm | - | - | -